Cardiolipin Biosynthesis CL(11:0/i-13:0/i-17:0/19:0) (SMP0187467)

Organism: Homo sapiens
Category: Metabolite Pathway / Metabolic

Description
Cardiolipin (CL) is an important component of the inner mitochondrial membrane where it constitutes about 20% of the total lipid composition. It is essential for the optimal function of numerous enzymes that are involved in mitochondrial energy metabolism (Wikipedia). Cardiolipin biosynthesis occurs mainly in the mitochondria, but there also exists an alternative synthesis route for CDP-diacylglycerol that takes place in the endoplasmic reticulum. This second route may supplement this pathway. All membrane-localized enzymes are coloured dark green in the image. First, dihydroxyacetone phosphate (or glycerone phosphate) from glycolysis is used by the cytosolic enzyme glycerol-3-phosphate dehydrogenase [NAD(+)] to synthesize sn-glycerol 3-phosphate. Second, the mitochondrial outer membrane enzyme glycerol-3-phosphate acyltransferase esterifies an acyl-group to the sn-1 position of sn-glycerol 3-phosphate to form 1-acyl-sn-glycerol 3-phosphate (lysophosphatidic acid or LPA). Third, the enzyme 1-acyl-sn-glycerol-3-phosphate acyltransferase converts LPA into phosphatidic acid (PA or 1,2-diacyl-sn-glycerol 3-phosphate) by esterifying an acyl-group to the sn-2 position of the glycerol backbone. PA is then transferred to the inner mitochondrial membrane to continue cardiolipin synthesis. Fourth, magnesium-dependent phosphatidate cytidylyltransferase catalyzes the conversion of PA into CDP-diacylglycerol. Fifth, CDP-diacylglycerol--glycerol-3-phosphate 3-phosphatidyltransferase synthesizes phosphatidylglycerophosphate (PGP). Sixth, phosphatidylglycerophosphatase and protein-tyrosine phosphatase dephosphorylates PGP to form phosphatidylglycerol (PG). Last, cardiolipin synthase catalyzes the synthesis of cardiolipin by transferring a phosphatidyl group from a second CDP-diacylglycerol to PG. It requires a divalent metal cation cofactor.

References
PMID 16678169, PMID 21173190, PMID 22409430, PMID 18238778, PMID 16460752, PMID 24549054, PMID 7772607, PMID 14702039, PMID 17974005